Pathway: Teichoic acid biosynthesis - Lacticaseibacillus rhamnosus LOCK908
KEGG pathway lrc00552
Organism: Lacticaseibacillus rhamnosus LOCK908 (Prokaryotes > Bacteria > Bacilli > Lacticaseibacillus)
Derived from the reference map by orthology, which does not show that the pathway is active here.
Class: Metabolism > Glycan biosynthesis and metabolism

## Reactions
* di-trans,poly-cis-Undecaprenyl diphosphate => di-trans,poly-cis-Undecaprenyl phosphate. di-trans,poly-cis-Undecaprenyl diphosphate + H2O <=> di-trans,poly-cis-Undecaprenyl phosphate + Orthophosphate (R05627, EC 3.6.1.27). Catalysed by undecaprenyl-diphosphatase: LOCK908_0935; undecaprenyl-diphosphatase: LOCK908_0912.
* D-Alanine + (DAG)1 (Glc)2 (GlcNAc)1 (Gro)2 (*)1 (P)2 => (Ala)1 (DAG)1 (Glc)2 (GlcNAc)1 (Gro)2 (*)1 (P)2. ATP + D-Alanine + G13185 <=> AMP + Diphosphate + G13186 (R12812, EC 6.1.1.13). Catalysed by D-alanine--poly(phosphoribitol) ligase subunit 1: LOCK908_0771; membrane protein involved in D-alanine export: LOCK908_0772; D-alanine transfer protein: LOCK908_0774; D-alanine--poly(phosphoribitol) ligase subunit 2: LOCK908_0773.
* D-Alanine + (DAG)1 (Gal)2 (Glc)1 (Gro)2 (*)1 (P)2 => (Ala)1 (DAG)1 (Gal)2 (Glc)1 (Gro)2 (*)1 (P)2. ATP + D-Alanine + G13192 <=> AMP + Diphosphate + G13193 (R12904, EC 6.1.1.13). Catalysed by D-alanine--poly(phosphoribitol) ligase subunit 1: LOCK908_0771; membrane protein involved in D-alanine export: LOCK908_0772; D-alanine transfer protein: LOCK908_0774; D-alanine--poly(phosphoribitol) ligase subunit 2: LOCK908_0773.
* PolyGroP-WTA + UDP-D-glucose => alpha-Glycosylated WTA. n UDP-D-glucose + PolyGroP-WTA <=> n UDP + alpha-Glycosylated WTA (R12862, EC 2.4.1.52). Catalysed by poly(glycerol-phosphate) alpha-glucosyltransferase: LOCK908_2340, LOCK908_0339, LOCK908_0340, LOCK908_1623, LOCK908_1622, LOCK908_2339.
* D-Alanine + alpha-Glycosylated WTA => (Ala)1 (Glc)1 (GlcNAc)1 (Gro)2 (ManNAc)1 (*)1 (P)2 (PP-Und)1. ATP + D-Alanine + alpha-Glycosylated WTA <=> AMP + Diphosphate + G13180 (R12863, EC 6.1.1.13). Catalysed by D-alanine--poly(phosphoribitol) ligase subunit 1: LOCK908_0771; membrane protein involved in D-alanine export: LOCK908_0772; D-alanine transfer protein: LOCK908_0774; D-alanine--poly(phosphoribitol) ligase subunit 2: LOCK908_0773.
* D-Alanine + beta-Glycosylated WTA => (Ala)1 (Glc)1 (GlcNAc)1 (Gro)1 (ManNAc)1 (Rib-ol)2 (*)1 (P)3 (PP-Und)1. ATP + D-Alanine + beta-Glycosylated WTA <=> AMP + Diphosphate + G13171 (R12867, EC 6.1.1.13). Catalysed by D-alanine--poly(phosphoribitol) ligase subunit 1: LOCK908_0771; membrane protein involved in D-alanine export: LOCK908_0772; D-alanine transfer protein: LOCK908_0774; D-alanine--poly(phosphoribitol) ligase subunit 2: LOCK908_0773.
* D-Alanine + alpha-O-GlcNAcylated WTA => (Ala)1 (GlcNAc)2 (Gro)2 (ManNAc)1 (Rib-ol)1 (*)1 (P)3 (PP-Und)1. ATP + D-Alanine + alpha-O-GlcNAcylated WTA <=> AMP + Diphosphate + G13175 (R12871, EC 6.1.1.13). Catalysed by D-alanine--poly(phosphoribitol) ligase subunit 1: LOCK908_0771; membrane protein involved in D-alanine export: LOCK908_0772; D-alanine transfer protein: LOCK908_0774; D-alanine--poly(phosphoribitol) ligase subunit 2: LOCK908_0773.
* D-Alanine + beta-O-GlcNAcylated WTA => (Ala)1 (GlcNAc)2 (Gro)2 (ManNAc)1 (Rib-ol)1 (*)1 (P)3 (PP-Und)1. ATP + D-Alanine + beta-O-GlcNAcylated WTA <=> AMP + Diphosphate + G13177 (R12873, EC 6.1.1.13). Catalysed by D-alanine--poly(phosphoribitol) ligase subunit 1: LOCK908_0771; membrane protein involved in D-alanine export: LOCK908_0772; D-alanine transfer protein: LOCK908_0774; D-alanine--poly(phosphoribitol) ligase subunit 2: LOCK908_0773.
* D-Alanine + (GlcNAc)2 (Gro)2 (ManNAc)1 (Rib-ol)1 (*)1 (P)3 (PP-Und)1 => (Ala)1 (GlcNAc)2 (Gro)2 (ManNAc)1 (Rib-ol)1 (*)1 (P)3 (PP-Und)1. ATP + D-Alanine + G13178 <=> AMP + Diphosphate + G13179 (R12875, EC 6.1.1.13). Catalysed by D-alanine--poly(phosphoribitol) ligase subunit 1: LOCK908_0771; membrane protein involved in D-alanine export: LOCK908_0772; D-alanine transfer protein: LOCK908_0774; D-alanine--poly(phosphoribitol) ligase subunit 2: LOCK908_0773.
* Phosphatidylglycerol + Glc2-DAG => GroP-Glc2DAG. Phosphatidylglycerol + Glc2-DAG <=> 1,2-Diacyl-sn-glycerol + GroP-Glc2DAG (R12900, EC 2.7.8.20). Catalysed by lipoteichoic acid synthase: LOCK908_0844, LOCK908_1185.
* Phosphatidylglycerol + GroP-Glc2DAG => Polyglycerolphosphate lipoteichoic acid. n Phosphatidylglycerol + GroP-Glc2DAG <=> n 1,2-Diacyl-sn-glycerol + Polyglycerolphosphate lipoteichoic acid (R12901). Catalysed by lipoteichoic acid synthase: LOCK908_0844, LOCK908_1185.
* UDP-D-glucose + 1,2-Diacyl-sn-glycerol => alpha-Glc-DAG. UDP-D-glucose + 1,2-Diacyl-sn-glycerol <=> UDP + alpha-Glc-DAG (R12902, EC 2.4.1.337). Catalysed by 1,2-diacylglycerol 3-alpha-glucosyltransferase: LOCK908_0838.
* UDP-D-galactose + alpha-Glc-DAG => GalGlc-DAG. UDP-D-galactose + alpha-Glc-DAG <=> UDP + GalGlc-DAG (R12903, EC 2.4.1.-). Catalysed by 1,2-diacylglycerol-3-alpha-glucose alpha-1,2-galactosyltransferase: LOCK908_0839.
* Phosphatidylglycerol + GroP-Gal-Glc-DAG => Polyglycerolphosphate lipoteichoic acid. n Phosphatidylglycerol + GroP-Gal-Glc-DAG <=> n 1,2-Diacyl-sn-glycerol + Polyglycerolphosphate lipoteichoic acid (R12813). Catalysed by lipoteichoic acid synthase: LOCK908_0844, LOCK908_1185.

## Other genes on the map
* LOCK908_0284: Cell envelope-associated transcriptional attenuator LytR-CpsA-Psr [K01005; EC 2.7.8.-]
* LOCK908_2297: Cell envelope-associated transcriptional attenuator LytR-CpsA-Psr [K01005; EC 2.7.8.-]
* LOCK908_2102: Cell envelope-associated transcriptional attenuator LytR-CpsA-Psr [K01005; EC 2.7.8.-]
